# Metabolic pathways - Paraburkholderia largidicola (part 5 of 7)
KEGG pathway plad01100
Organism: Paraburkholderia largidicola (Prokaryotes > Bacteria > Betaproteobacteria > Paraburkholderia)
Genes are placed on KEGG's reference pathway by orthology. The organism may not use every step.
Only part of this genome's gene assignments is listed here.

[C10-C20 isoprenoid biosynthesis, bacteria (module M00364, partly present)]
2) Geranyl diphosphate + Isopentenyl diphosphate <=> trans,trans-Farnesyl diphosphate. Geranyl diphosphate + Isopentenyl diphosphate <=> Diphosphate + trans,trans-Farnesyl diphosphate (R02003, EC 2.5.1.10). Catalysed by farnesyl diphosphate synthase: ispA.
3) trans,trans-Farnesyl diphosphate + Isopentenyl diphosphate <=> Geranylgeranyl diphosphate. Reaction R02061.

[Glycogen degradation, glycogen => glucose-6P (module M00855, partly present)]
1) Starch <=> D-Glucose 1-phosphate. Starch + Orthophosphate <=> Amylose + D-Glucose 1-phosphate (R02111, EC 2.4.1.1). Catalysed by glycogen phosphorylase: PPGU16_56000.
2) D-Glucose 1-phosphate <=> D-Glucose 6-phosphate (R08639, EC 5.4.2.2). Catalysed by phosphomannomutase / phosphoglucomutase: pgm.

[D-Arginine racemization, D-arginine => L-arginine (module M00947, partly present)]
1) D-Arginine <=> 5-Guanidino-2-oxopentanoate. Reaction R11018.
2) 5-Guanidino-2-oxopentanoate <=> L-Arginine. 5-Guanidino-2-oxopentanoate + NADH + H+ + Ammonia <=> L-Arginine + NAD+ + H2O (R11031, EC 1.4.1.25). Catalysed by L-arginine dehydrogenase: dauB (PPGU16_41240). Alternatively: 5-Guanidino-2-oxopentanoate + NADPH + H+ + Ammonia <=> L-Arginine + NADP+ + H2O (R11032, EC 1.4.1.25). Catalysed by L-arginine dehydrogenase: dauB.

[Guanine ribonucleotide degradation, GMP => Urate (module M00959, partly present)]
1) GMP <=> Guanosine. GMP + H2O <=> Guanosine + Orthophosphate (R01227, EC 3.1.3.5). Catalysed by 5'/3'-nucleotidase: surE_1 (PPGU16_16400), surE_2 (PPGU16_72050).
2) Guanosine <=> Guanine. Reaction R02147.
3) Guanine <=> Xanthine. Guanine + H2O <=> Xanthine + Ammonia (R01676, EC 3.5.4.3). Catalysed by guanine deaminase: guaD_1 (PPGU16_07790), guaD_2 (PPGU16_75710).
4) Xanthine <=> Urate. Reaction R02103 or R02107.

[CDP-Abe biosynthesis, Glc-1P => CDP-Abe (module M01030, partly present)]
1) D-Glucose 1-phosphate <=> CDP-glucose. CTP + D-Glucose 1-phosphate <=> Diphosphate + CDP-glucose (R00956, EC 2.7.7.33). Catalysed by glucose-1-phosphate cytidylyltransferase: ddhA (PPGU16_31990).
2) CDP-glucose <=> CDP-4-dehydro-6-deoxy-D-glucose. CDP-glucose <=> CDP-4-dehydro-6-deoxy-D-glucose + H2O (R02426, EC 4.2.1.45). Catalysed by CDP-glucose 4,6-dehydratase: ddhB (PPGU16_32000).
3) CDP-4-dehydro-6-deoxy-D-glucose <=> CDP-4-dehydro-3,6-dideoxy-D-glucose. Reaction R03391 or R03392.
4) CDP-4-dehydro-3,6-dideoxy-D-glucose <=> CDP-abequose. Reaction R08711.

[Further reactions]
  3-Hydroxypropionyl-CoA <=> Propenoyl-CoA. 3-Hydroxypropionyl-CoA <=> Propenoyl-CoA + H2O (R03045, EC 4.2.1.17). Catalysed by enoyl-CoA hydratase: paaF, fadB_1.
  (R)-Methylmalonyl-CoA <=> Succinyl-CoA (R00833, EC 5.4.99.2). Catalysed by methylmalonyl-CoA mutase: mutA (PPGU16_66630).
  Acetoacetyl-CoA <=> (R)-3-Hydroxybutanoyl-CoA. (R)-3-Hydroxybutanoyl-CoA + NADP+ <=> Acetoacetyl-CoA + NADPH + H+ (R01977, EC 1.1.1.36). Catalysed by acetoacetyl-CoA reductase: phbB-1 (PPGU16_16270), phbB-2 (PPGU16_72120).
  (R)-3-Hydroxybutanoyl-CoA <=> Crotonoyl-CoA. (R)-3-Hydroxybutanoyl-CoA <=> Crotonoyl-CoA + H2O (R03027, EC 4.2.1.55). Catalysed by 3-hydroxybutyryl-CoA dehydratase: phaJ (PPGU16_40430).
  2-Oxoglutarate <=> L-Glutamate. L-Glutamate + NADP+ + H2O <=> 2-Oxoglutarate + Ammonia + NADPH + H+ (R00248, EC 1.4.1.13, 1.4.1.3). Catalysed by glutamate dehydrogenase (NAD(P)+): gdhA (PPGU16_27180); glutamate synthase (NADPH) large chain: glt1 (PPGU16_29420); glutamate synthase (NADPH) small chain: gltD (PPGU16_29410).
  5-Methylthio-D-ribose <=> S-Methyl-5-thio-D-ribose 1-phosphate. ATP + 5-Methylthio-D-ribose <=> ADP + S-Methyl-5-thio-D-ribose 1-phosphate (R04143, EC 2.7.1.100). Catalysed by 5-methylthioribose kinase: mtnK (PPGU16_43570).
  S-Methyl-5-thio-D-ribose 1-phosphate <=> S-Methyl-5-thio-D-ribulose 1-phosphate (R04420, EC 5.3.1.23). Catalysed by methylthioribose-1-phosphate isomerase: mtnA1 (PPGU16_43560).
  4-Methylthio-2-oxobutanoic acid <=> L-Methionine. 4-Methylthio-2-oxobutanoic acid + L-Glutamate <=> L-Methionine + 2-Oxoglutarate (R07396, EC 2.6.1.57). Catalysed by aromatic-amino-acid transaminase: tyrB-2, tyrB.
  trans-Anhydromevalonate 5-phosphate <=> Isopentenyl phosphate. trans-Anhydromevalonate 5-phosphate <=> Isopentenyl phosphate + CO2 (R12895, EC 4.1.1.126). Catalysed by flavin prenyltransferase: ubiX_1, ubiX_2.
  5-Oxopentanoate <=> Glutarate. 5-Oxopentanoate + NAD+ + H2O <=> Glutarate + NADH + H+ (R02401, EC 1.2.1.20). Catalysed by succinate-semialdehyde dehydrogenase / glutarate-semialdehyde dehydrogenase: PPGU16_52890.
  Glutaryl-CoA <=> Crotonoyl-CoA. Glutaryl-CoA + Electron-transferring flavoprotein <=> Crotonoyl-CoA + Reduced electron-transferring flavoprotein + CO2 (R02488, EC 1.3.8.6). Catalysed by glutaryl-CoA dehydrogenase: gcdH (PPGU16_25730).
  D-Ribulose 1,5-bisphosphate <=> 2-Phosphoglycolate + 3-Phospho-D-glycerate. D-Ribulose 1,5-bisphosphate + Oxygen <=> 3-Phospho-D-glycerate + 2-Phosphoglycolate (R03140, EC 4.1.1.39). Catalysed by ribulose-bisphosphate carboxylase large chain: cbbL; ribulose-bisphosphate carboxylase small chain: cbbS.
  2-Phosphoglycolate <=> Glycolate. 2-Phosphoglycolate + H2O <=> Glycolate + Orthophosphate (R01334, EC 3.1.3.18). Catalysed by phosphoglycolate phosphatase: PPGU16_08950.
  Glycolate + Oxygen <=> Glyoxylate + Hydrogen peroxide (R00475, EC 1.1.3.15). Catalysed by glycolate dehydrogenase FAD-linked subunit: glcD (PPGU16_26570); glycolate dehydrogenase FAD-binding subunit: glcE_1 (PPGU16_26580), glcE_2 (PPGU16_64220).
  Demethylmenaquinol <=> Menaquinol. Demethylmenaquinol + S-Adenosyl-L-methionine <=> Menaquinol + S-Adenosyl-L-homocysteine (R09736, EC 2.1.1.163). Catalysed by demethylmenaquinone methyltransferase / 2-methoxy-6-polyprenyl-1,4-benzoquinol methylase: ubiE.
  UDP-glucose <=> UDP-glucuronate. UDP-glucose + H2O + 2 NAD+ <=> UDP-glucuronate + 2 NADH + 2 H+ (R00286, EC 1.1.1.22). Catalysed by UDPglucose 6-dehydrogenase: udg (PPGU16_08210), udg2 (PPGU16_15350).
  trans-Cinnamate <=> cis-3-(3-Carboxyethenyl)-3,5-cyclohexadiene-1,2-diol. trans-Cinnamate + Oxygen + NADH + H+ <=> cis-3-(3-Carboxyethenyl)-3,5-cyclohexadiene-1,2-diol + NAD+ (R06783, EC 1.14.12.19). Catalysed by 3-phenylpropionate/trans-cinnamate dioxygenase ferredoxin component: PPGU16_49730.
  Phenylacetic acid <=> Phenylacetyl-CoA. ATP + Phenylacetic acid + CoA <=> AMP + Diphosphate + Phenylacetyl-CoA (R02539, EC 6.2.1.30). Catalysed by phenylacetate-CoA ligase: paaA_1 (PPGU16_28380).
  Phenylacetyl-CoA <=> 2-(1,2-Epoxy-1,2-dihydrophenyl)acetyl-CoA. Phenylacetyl-CoA + Oxygen + NADPH + H+ <=> 2-(1,2-Epoxy-1,2-dihydrophenyl)acetyl-CoA + H2O + NADP+ (R09838, EC 1.14.13.149). Catalysed by ring-1,2-phenylacetyl-CoA epoxidase subunit PaaA: paaA_2 (PPGU16_30100); ring-1,2-phenylacetyl-CoA epoxidase subunit PaaB: paaB (PPGU16_30110); ring-1,2-phenylacetyl-CoA epoxidase subunit PaaC: paaC (PPGU16_30120); ring-1,2-phenylacetyl-CoA epoxidase subunit PaaD: paaD (PPGU16_30130); ring-1,2-phenylacetyl-CoA epoxidase subunit PaaE: paaE (PPGU16_30140).
  5-Carboxy-2-pentenoyl-CoA <=> (3S)-3-Hydroxyadipyl-CoA. 5-Carboxy-2-pentenoyl-CoA + H2O <=> (3S)-3-Hydroxyadipyl-CoA (R06942, EC 4.2.1.17). Catalysed by enoyl-CoA hydratase: paaF, fadB_1.
  Coproporphyrin III <=> Fe-coproporphyrin III. Fe-coproporphyrin III + 2 H+ <=> Coproporphyrin III + Fe2+ (R11329, EC 4.99.1.9). Catalysed by protoporphyrin/coproporphyrin ferrochelatase: hemH.
  D-Mannose 6-phosphate <=> D-Mannose 1-phosphate (R01818, EC 5.4.2.8). Catalysed by phosphomannomutase / phosphoglucomutase: pgm.
  L-Galactose <=> L-Galactono-1,4-lactone. L-Galactose + NAD+ <=> L-Galactono-1,4-lactone + NADH + H+ (R07675, EC 1.1.1.122). Catalysed by D-threo-aldose 1-dehydrogenase: fdh_3 (PPGU16_59730).
  CO2 <=> Formylmethanofuran. Formylmethanofuran + 2 Oxidized ferredoxin + H2O <=> Methanofuran + 2 Reduced ferredoxin + CO2 + 2 H+ (R03015, EC 1.2.7.12). Catalysed by formylmethanofuran dehydrogenase subunit A: fwdA (PPGU16_69770).
  Formylmethanofuran <=> 5-Formyl-5,6,7,8-tetrahydromethanopterin. Formylmethanofuran + 5,6,7,8-Tetrahydromethanopterin <=> Methanofuran + 5-Formyl-5,6,7,8-tetrahydromethanopterin (R03390, EC 2.3.1.101). Catalysed by formylmethanofuran--tetrahydromethanopterin N-formyltransferase: ffsA (PPGU16_69780).
  5-Formyl-5,6,7,8-tetrahydromethanopterin <=> 5,10-Methenyltetrahydromethanopterin. 5,10-Methenyltetrahydromethanopterin + H2O <=> 5-Formyl-5,6,7,8-tetrahydromethanopterin + H+ (R03464, EC 3.5.4.27). Catalysed by methenyltetrahydromethanopterin cyclohydrolase: mch (PPGU16_69550).
  Anthraniloyl-CoA <=> 2-Methylquinolin-4-ol. Anthraniloyl-CoA + 2 Malonyl-CoA <=> 2-Methylquinolin-4-ol + 3 CO2 + 3 CoA (R12049, EC 2.3.1.-). Catalysed by acyl carrier protein: PPGU16_07570, acpP_1 (PPGU16_07580), acpP_2 (PPGU16_09060).
  Indoleglycerol phosphate <=> Indole. Indoleglycerol phosphate <=> Indole + D-Glyceraldehyde 3-phosphate (R02340, EC 4.2.1.20). Catalysed by tryptophan synthase alpha chain: trpA.
  Acetate <=> Acetyl-CoA. ATP + Acetate + CoA <=> AMP + Diphosphate + Acetyl-CoA (R00235, EC 6.2.1.1). Catalysed by acetyl-CoA synthetase: PPGU16_41100.
  5,10-Methylenetetrahydrofolate <=> 5-Methyltetrahydrofolate. 5-Methyltetrahydrofolate + NAD+ <=> 5,10-Methylenetetrahydrofolate + NADH + H+ (R07168, EC 1.5.1.54). Catalysed by methylenetetrahydrofolate reductase (NADH): metF (PPGU16_30810).
  2-Dehydro-3-deoxy-D-galactonate <=> 2-Dehydro-3-deoxy-6-phospho-D-galactonate. ATP + 2-Dehydro-3-deoxy-D-galactonate <=> ADP + 2-Dehydro-3-deoxy-6-phospho-D-galactonate (R03387, EC 2.7.1.58). Catalysed by 2-dehydro-3-deoxygalactonokinase: dgoK (PPGU16_27620).
  Phosphoenolpyruvate <=> 3-Phosphonopyruvate (R00661, EC 5.4.2.9). Catalysed by phosphoenolpyruvate phosphomutase: pepM (PPGU16_43960).
  IMP <=> Inosine. IMP + H2O <=> Inosine + Orthophosphate (R01126, EC 3.1.3.5). Catalysed by 5'/3'-nucleotidase: surE_1, surE_2.
  AMP <=> Adenosine. AMP + H2O <=> Adenosine + Orthophosphate (R00183, EC 3.1.3.5). Catalysed by 5'/3'-nucleotidase: surE_1, surE_2.
  Thiamin monophosphate <=> Thiamine. Thiamin monophosphate + H2O <=> Thiamine + Orthophosphate (R02135, EC 3.1.3.100). Catalysed by ribosome biogenesis GTPase / thiamine phosphate phosphatase: rsgA (PPGU16_08470).
  2-trans,6-trans-Farnesal <=> Farnesoic acid. 2-trans,6-trans-Farnesal + NAD+ + H2O <=> Farnesoic acid + NADH + H+ (R08146, EC 1.2.1.3). Catalysed by aldehyde dehydrogenase (NAD+): PPGU16_56650, PPGU16_72570.
  5,6-Dihydrouracil <=> 3-Ureidopropionate. 5,6-Dihydrouracil + H2O <=> 3-Ureidopropionate (R02269, EC 3.5.2.2). Catalysed by dihydropyrimidinase: dht (PPGU16_10680).
  (R)-5,6-Dihydrothymine <=> (R)-3-Ureidoisobutyrate. (R)-5,6-Dihydrothymine + H2O <=> (R)-3-Ureidoisobutyrate (R03055, EC 3.5.2.2). Catalysed by dihydropyrimidinase: dht.
  (S)-Malate <=> Glyoxylate. (S)-Malate + CoA <=> Acetyl-CoA + H2O + Glyoxylate (R00472, EC 2.3.3.9). Catalysed by malate synthase: aceB (PPGU16_12360), glcB (PPGU16_72820).
  E-Phenylitaconyl-CoA <=> (2S)-[(R)-Hydroxy(phenyl)methyl]succinyl-CoA. E-Phenylitaconyl-CoA + H2O <=> (2S)-[(R)-Hydroxy(phenyl)methyl]succinyl-CoA (R05599, EC 4.2.1.180). Catalysed by (E)-benzylidenesuccinyl-CoA hydratase: yngF (PPGU16_47700).
  5-Hydroxy-2-oxo-4-ureido-2,5-dihydro-1H-imidazole-5-carboxylate <=> (S)-Allantoin. 5-Hydroxy-2-oxo-4-ureido-2,5-dihydro-1H-imidazole-5-carboxylate <=> (S)-Allantoin + CO2 (R06604, EC 4.1.1.97). Catalysed by 2-oxo-4-hydroxy-4-carboxy-5-ureidoimidazoline decarboxylase: PPGU16_13140.
  Allantoate <=> Urea. Allantoate + H2O <=> (S)-Ureidoglycolate + Urea (R02422, EC 3.5.3.4). Catalysed by allantoicase: alc1 (PPGU16_13150), alc2 (PPGU16_27380).
  (2R)-3-Sulfolactate <=> 3-Sulfopyruvate. (2R)-3-Sulfolactate + NAD+ <=> 3-Sulfopyruvate + NADH + H+ (R07136, EC 1.1.1.37). Catalysed by malate dehydrogenase: mdh.
  3-Oxopropanoate <=> Acetyl-CoA. 3-Oxopropanoate + CoA + NAD+ <=> Acetyl-CoA + CO2 + NADH + H+ (R00705, EC 1.2.1.18, 1.2.1.27). Catalysed by malonate-semialdehyde dehydrogenase (acetylating) / methylmalonate-semialdehyde dehydrogenase: mmsA-1_1 (PPGU16_32430), mmsA_1 (PPGU16_41090), mmsA-1_2 (PPGU16_63370), mmsA_2 (PPGU16_65180).
  3-Oxopropanoate <=> Acetyl-CoA. 3-Oxopropanoate + CoA + NADP+ <=> Acetyl-CoA + CO2 + NADPH + H+ (R00706, EC 1.2.1.18). Catalysed by malonate-semialdehyde dehydrogenase (acetylating) / methylmalonate-semialdehyde dehydrogenase: mmsA-1_1, mmsA_1, mmsA-1_2, mmsA_2.
  Reduced FMN <=> FMN. Reduced FMN + NAD+ <=> FMN + NADH + H+ (R05705, EC 1.5.1.36). Catalysed by flavin reductase (NADH): hpaC_1 (PPGU16_14070), hpaC_2 (PPGU16_74090).
  D-Tagaturonate <=> D-Altronate. D-Altronate + NAD+ <=> D-Tagaturonate + NADH + H+ (R02555, EC 1.1.1.58). Catalysed by tagaturonate reductase: uxaB (PPGU16_78280).
  (Z)-3-Ureidoacrylate peracid <=> (Z)-3-Peroxyaminoacrylate. (Z)-3-Ureidoacrylate peracid + H2O <=> (Z)-3-Peroxyaminoacrylate + Carbamate (R09947, EC 3.5.1.110). Catalysed by ureidoacrylate peracid hydrolase: rutB_2 (PPGU16_68000).
  3-Aminopropanal <=> beta-Alanine. 3-Aminopropanal + NAD+ + H2O <=> beta-Alanine + NADH + H+ (R00904, EC 1.2.1.3). Catalysed by aldehyde dehydrogenase (NAD+): PPGU16_56650, PPGU16_72570.
  8-Amino-7-(carboxyamino)nonanoate <=> Dethiobiotin. 8-Amino-7-(carboxyamino)nonanoate + ATP <=> Dethiobiotin + ADP + Orthophosphate (R12934, EC 6.3.3.3). Catalysed by dethiobiotin synthetase: bioD.
  L-Histidine <=> Hercynine. L-Histidine + 3 S-Adenosyl-L-methionine + H+ <=> Hercynine + 3 S-Adenosyl-L-homocysteine (R01169, EC 2.1.1.44). Catalysed by L-histidine Nalpha-methyltransferase: egtD (PPGU16_48610).
  Agmatine <=> Putrescine. Agmatine + H2O <=> Putrescine + Urea (R01157, EC 3.5.3.11). Catalysed by agmatinase: PPGU16_52400.
  N4-Acetylaminobutanal <=> 4-Acetamidobutanoate. N4-Acetylaminobutanal + NAD+ + H2O <=> 4-Acetamidobutanoate + NADH + H+ (R05050, EC 1.2.1.3). Catalysed by aldehyde dehydrogenase (NAD+): PPGU16_56650, PPGU16_72570.
  gamma-L-Glutamylputrescine <=> gamma-Glutamyl-gamma-aminobutyraldehyde. gamma-L-Glutamylputrescine + H2O + Oxygen <=> gamma-Glutamyl-gamma-aminobutyraldehyde + Ammonia + Hydrogen peroxide (R07415, EC 1.4.3.-). Catalysed by gamma-glutamylputrescine oxidase: PPGU16_42000.
  (S)-Malate <=> Pyruvate + CO2. (S)-Malate + NADP+ <=> Pyruvate + CO2 + NADPH + H+ (R00216, EC 1.1.1.40). Catalysed by malate dehydrogenase (oxaloacetate-decarboxylating)(NADP+): maeB (PPGU16_27480).
  Sulfate <=> Adenylyl sulfate. ATP + Sulfate <=> Diphosphate + Adenylyl sulfate (R00529, EC 2.7.7.4). Catalysed by sulfate adenylyltransferase subunit 1: cysN (PPGU16_24270); sulfate adenylyltransferase subunit 2: cysD_2 (PPGU16_24280).
  2,5-Dioxopentanoate <=> 2-Oxoglutarate. 2,5-Dioxopentanoate + NADP+ + H2O <=> 2-Oxoglutarate + NADPH + H+ (R00264, EC 1.2.1.3). Catalysed by aldehyde dehydrogenase (NAD+): PPGU16_56650, PPGU16_72570.
  L-Aspartate 4-semialdehyde <=> L-Aspartate. L-Aspartate 4-semialdehyde + NAD+ + H2O <=> L-Aspartate + NADH + H+ (R09805, EC 1.2.1.-). Catalysed by aspartate-semialdehyde dehydrogenase: gabD_3 (PPGU16_44470).
  4-Amino-5-hydroxymethyl-2-methylpyrimidine diphosphate + 4-Methyl-5-(2-phosphooxyethyl)thiazole <=> Thiamin monophosphate. 4-Amino-5-hydroxymethyl-2-methylpyrimidine diphosphate + 4-Methyl-5-(2-phosphooxyethyl)thiazole <=> Diphosphate + Thiamin monophosphate (R03223, EC 2.5.1.3). Catalysed by thiamine-phosphate pyrophosphorylase: thiE.
  1,6-Anhydro-N-acetyl-beta-muramate <=> N-Acetylmuramic acid 6-phosphate. ATP + 1,6-Anhydro-N-acetyl-beta-muramate + H2O <=> ADP + N-Acetylmuramic acid 6-phosphate (R12755, EC 2.7.1.170). Catalysed by anhydro-N-acetylmuramic acid kinase: anmK (PPGU16_27050).
  3-Phosphonooxypyruvate <=> O-Phospho-L-serine. O-Phospho-L-serine + 2-Oxoglutarate <=> 3-Phosphonooxypyruvate + L-Glutamate (R04173, EC 2.6.1.52). Catalysed by phosphoserine aminotransferase: serC-1.
  Prephenate <=> L-Arogenate. Oxaloacetate + L-Arogenate <=> L-Aspartate + Prephenate (R01731, EC 2.6.1.57). Catalysed by aromatic-amino-acid transaminase: tyrB-2, tyrB.
  1-Acylglycerol <=> Glycerol. 1-Acylglycerol + H2O <=> Glycerol + Fatty acid (R01351, EC 3.1.1.23). Catalysed by acylglycerol lipase: PPGU16_08290.
  Pectate <=> Digalacturonate. Pectate + H2O <=> Digalacturonate + Pectate (R02360, EC 3.2.1.15). Catalysed by polygalacturonase: pglA (PPGU16_16180).
  Phosphatidylserine <=> Phosphatidylethanolamine. Phosphatidylserine <=> Phosphatidylethanolamine + CO2 (R02055, EC 4.1.1.65). Catalysed by phosphatidylserine decarboxylase: psd (PPGU16_22230).
  L-Arogenate <=> L-Phenylalanine. L-Arogenate <=> L-Phenylalanine + H2O + CO2 (R00691, EC 4.2.1.51, 4.2.1.91). Catalysed by cyclohexadienyl dehydratase: pheC.
  Betaine aldehyde <=> Betaine. Betaine aldehyde + NAD+ + H2O <=> Betaine + NADH + 2 H+ (R02565, EC 1.2.1.8). Catalysed by betaine-aldehyde dehydrogenase: betB_1 (PPGU16_34380), PPGU16_72430.
  Betaine aldehyde <=> Betaine. Betaine aldehyde + NADP+ + H2O <=> Betaine + NADPH + 2 H+ (R02566, EC 1.2.1.8). Catalysed by betaine-aldehyde dehydrogenase: betB_1, PPGU16_72430.
  Nitrite <=> Ammonia. Ammonia + 3 NAD+ + 2 H2O <=> Nitrite + 3 NADH + 3 H+ (R00787, EC 1.7.1.15). Catalysed by nitrite reductase (NADH) large subunit: nirB (PPGU16_64340); nitrite reductase (NADH) small subunit: nirD-2 (PPGU16_64350).
  Methanol <=> Formaldehyde. Methanol + 2 Ferricytochrome cL <=> Formaldehyde + 2 Ferrocytochrome cL + 2 H+ (R01146, EC 1.1.2.10). Catalysed by lanthanide-dependent methanol dehydrogenase: mxaF' (PPGU16_69500).
  GDP-4-dehydro-6-deoxy-D-mannose <=> GDP-L-fucose. GDP-L-fucose + NADP+ <=> GDP-4-dehydro-6-deoxy-D-mannose + NADPH + H+ (R05692, EC 1.1.1.271). Catalysed by GDP-L-fucose synthase: fcl (PPGU16_26090).
  Hexadecanoic acid <=> Palmitoyl-CoA. ATP + Hexadecanoic acid + CoA <=> AMP + Palmitoyl-CoA + Diphosphate (R01280, EC 6.2.1.3). Catalysed by long-chain-fatty-acid---CoA ligase: PPGU16_05600, fadD_1 (PPGU16_18960), fadD_2 (PPGU16_28300), fadD-2 (PPGU16_66360).
  Ubiquinone + NADH + H+ => Ubiquinol + NAD+. Ubiquinone + NADH + H+ + 4 H+ <=> Ubiquinol + NAD+ + 4 H+ (R11945, EC 7.1.1.2). Catalysed by NADH-quinone oxidoreductase subunit A: nuoA (PPGU16_22120); NADH-quinone oxidoreductase subunit B: nuoB1 (PPGU16_22110); NADH-quinone oxidoreductase subunit C: nuoC (PPGU16_22100); NADH-quinone oxidoreductase subunit D: nuoD (PPGU16_22090); NADH-quinone oxidoreductase subunit E: nuoE (PPGU16_22080); NADH-quinone oxidoreductase subunit F: nuoF (PPGU16_22070); NADH-quinone oxidoreductase subunit G: nuoG (PPGU16_22060); NADH-quinone oxidoreductase subunit H: nuoH (PPGU16_22050); NADH-quinone oxidoreductase subunit I: nuoI (PPGU16_22040); NADH-quinone oxidoreductase subunit J: nuoJ (PPGU16_22030); NADH-quinone oxidoreductase subunit K: nuoK (PPGU16_22020); NADH-quinone oxidoreductase subunit L: nuoL (PPGU16_22010); NADH-quinone oxidoreductase subunit M: nuoM_1 (PPGU16_22000), nuoM_2 (PPGU16_46520); NADH-quinone oxidoreductase subunit N: nuoN (PPGU16_21990).
  D-Ribose 5-phosphate <=> 5-Phospho-alpha-D-ribose 1-diphosphate. ATP + D-Ribose 5-phosphate <=> AMP + 5-Phospho-alpha-D-ribose 1-diphosphate (R01049, EC 2.7.6.1). Catalysed by ribose-phosphate pyrophosphokinase: prsA (PPGU16_03480).
  Thiosulfate <=> Sulfate. Thiosulfate + 5 H2O + 8 Ferricytochrome c <=> 2 Sulfate + 8 Ferrocytochrome c + 10 H+ (R10151). Catalysed by sulfane dehydrogenase subunit SoxC: PPGU16_77340.
  2-Oxoadipate <=> Glutaryl-CoA. 2-Oxoadipate + CoA + NAD+ <=> Glutaryl-CoA + CO2 + NADH + H+ (R01933, EC 1.2.1.-). Catalysed by dihydrolipoyl dehydrogenase: PPGU16_11360; 2-oxoglutarate dehydrogenase E2 component (dihydrolipoamide succinyltransferase): sucB.
  Malonyl-[acyl-carrier protein] + Hexadecanoyl-[acp] <=> 3-Oxostearoyl-[acp]. Hexadecanoyl-[acp] + Malonyl-[acyl-carrier protein] <=> 3-Oxostearoyl-[acp] + Acyl-carrier protein + CO2 (R07762, EC 2.3.1.179). Catalysed by 3-oxoacyl-[acyl-carrier-protein] synthase II: fabF_1, fabF_2.
  3-Oxostearoyl-[acp] <=> (3R)-3-Hydroxyoctadecanoyl-[acyl-carrier protein]. 3-Oxostearoyl-[acp] + NADPH + H+ <=> (3R)-3-Hydroxyoctadecanoyl-[acyl-carrier protein] + NADP+ (R07763, EC 1.1.1.100). Catalysed by 3-oxoacyl-[acyl-carrier protein] reductase: PPGU16_03750, fabG_3, PPGU16_61660, PPGU16_66520.
  (3R)-3-Hydroxyoctadecanoyl-[acyl-carrier protein] <=> (2E)-Octadecenoyl-[acp]. (3R)-3-Hydroxyoctadecanoyl-[acyl-carrier protein] <=> (2E)-Octadecenoyl-[acp] + H2O (R07764, EC 2.3.1.-, 4.2.1.-). Catalysed by 3-hydroxyacyl-[acyl-carrier-protein] dehydratase: fabZ.
  (2E)-Octadecenoyl-[acp] <=> Octadecanoyl-[acyl-carrier protein]. (2E)-Octadecenoyl-[acp] + NADH + H+ <=> Octadecanoyl-[acyl-carrier protein] + NAD+ (R07765, EC 1.3.1.9). Catalysed by enoyl-[acyl-carrier protein] reductase I: fabI_1, fabI_2.
  Retinol <=> Retinal. Retinol + NAD+ <=> Retinal + NADH + H+ (R02124, EC 1.1.1.1). Catalysed by alcohol dehydrogenase: PPGU16_76010; alcohol dehydrogenase, propanol-preferring: PPGU16_39700.
  CoA <=> Acyl-carrier protein. CoA + Apo-[acyl-carrier protein] <=> Adenosine 3',5'-bisphosphate + Acyl-carrier protein (R01625, EC 2.7.8.7). Catalysed by holo-[acyl-carrier protein] synthase: acpS (PPGU16_09200).
  Acetoacetyl-CoA <=> Acetoacetate. Succinyl-CoA + Acetoacetate <=> Succinate + Acetoacetyl-CoA (R00410, EC 2.8.3.5). Catalysed by 3-oxoacid CoA-transferase subunit A: PPGU16_10380.
  Poly-beta-hydroxybutyrate <=> (R)-3-((R)-3-Hydroxybutanoyloxy)butanoate. Poly-beta-hydroxybutyrate + H2O <=> Poly[(R)-3-hydroxybutanoate]x + (R)-3-((R)-3-Hydroxybutanoyloxy)butanoate (R05118, EC 3.1.1.75). Catalysed by poly(3-hydroxybutyrate) depolymerase: PPGU16_50590.
  3-Oxopropanoate <=> beta-Alanine. beta-Alanine + 2-Oxoglutarate <=> 3-Oxopropanoate + L-Glutamate (R00908, EC 2.6.1.19). Catalysed by 4-aminobutyrate aminotransferase: gabT.
  Propanoyl-CoA <=> Propanoyl phosphate. Propanoyl-CoA + Orthophosphate <=> Propanoyl phosphate + CoA (R00921, EC 2.3.1.8). Catalysed by phosphate acetyltransferase: PPGU16_54080.
  2-Chloro-3-oxoadipate <=> 2,5-Dichloro-4-oxohex-2-enedioate. 2,5-Dichloro-4-oxohex-2-enedioate + 2 NADH + 2 H+ <=> 2-Chloro-3-oxoadipate + Hydrochloric acid + 2 NAD+ (R06848, EC 1.3.1.32). Catalysed by maleylacetate reductase: macA_1 (PPGU16_55110), macA_2 (PPGU16_80360).
  2,5-Dichloro-4-oxohex-2-enedioate <=> 2,5-Dichloro-carboxymethylenebut-2-en-4-olide. 2,5-Dichloro-carboxymethylenebut-2-en-4-olide + H2O <=> 2,5-Dichloro-4-oxohex-2-enedioate (R06835, EC 3.1.1.45). Catalysed by carboxymethylenebutenolidase: PPGU16_51630.
  Fumarate <=> L-Aspartate. L-Aspartate <=> Fumarate + Ammonia (R00490, EC 4.3.1.1). Catalysed by aspartate ammonia-lyase: aspA (PPGU16_46180).
  L-Glutamate <=> L-Glutamine. L-Glutamine + H2O <=> L-Glutamate + Ammonia (R00256, EC 3.5.1.2, 3.5.1.38, 6.3.5.5). Catalysed by glutaminase: glsA (PPGU16_65960); carbamoyl-phosphate synthase large subunit: carB; carbamoyl-phosphate synthase small subunit: carA; glutamin-(asparagin-)ase: ansB (PPGU16_68400).
  L-Glutamate <=> D-Glutamate (R00260, EC 5.1.1.3). Catalysed by glutamate racemase: murI (PPGU16_21010).
  2-Oxoglutarate <=> L-Glutamate. 2 L-Glutamate + NADP+ <=> L-Glutamine + 2-Oxoglutarate + NADPH + H+ (R00114, EC 1.4.1.13). Catalysed by glutamate synthase (NADPH) large chain: glt1; glutamate synthase (NADPH) small chain: gltD.
  2-Oxoglutarate <=> L-Glutamate. L-Glutamate + NAD+ + H2O <=> 2-Oxoglutarate + Ammonia + NADH + H+ (R00243, EC 1.4.1.3). Catalysed by glutamate dehydrogenase (NAD(P)+): gdhA.
  Glyoxylate <=> 2-Hydroxy-3-oxopropanoate. 2 Glyoxylate <=> 2-Hydroxy-3-oxopropanoate + CO2 (R00013, EC 4.1.1.47). Catalysed by tartronate-semialdehyde synthase: gcl (PPGU16_16950).
  2-Hydroxy-3-oxopropanoate <=> 2-Dehydro-3-deoxy-D-glucarate. 2-Hydroxy-3-oxopropanoate + Pyruvate <=> 2-Dehydro-3-deoxy-D-glucarate (R03277, EC 4.1.2.20). Catalysed by 2-dehydro-3-deoxyglucarate aldolase: PPGU16_00400, garL (PPGU16_70190).
  Glyoxylate <=> Glycolate. Glycolate + Acceptor <=> Glyoxylate + Reduced acceptor (R00476, EC 1.1.99.14). Catalysed by glycolate dehydrogenase FAD-linked subunit: glcD; glycolate dehydrogenase FAD-binding subunit: glcE_1, glcE_2.
  Pyridoxine <=> Pyridoxine phosphate. ATP + Pyridoxine <=> ADP + Pyridoxine phosphate (R01909, EC 2.7.1.35). Catalysed by pyridoxine kinase: pdxY (PPGU16_20150).
  Hydroxypyruvate <=> 2-Hydroxy-3-oxopropanoate (R01394, EC 5.3.1.22). Catalysed by hydroxypyruvate isomerase: hyi_1 (PPGU16_16960), hyi_2 (PPGU16_37380).
  Glycine <=> L-2-Amino-3-oxobutanoic acid. Acetyl-CoA + Glycine <=> CoA + L-2-Amino-3-oxobutanoic acid (R00371, EC 2.3.1.29). Catalysed by glycine C-acetyltransferase: kbl (PPGU16_48960).
  Glycine <=> L-Threonine. L-Threonine <=> Glycine + Acetaldehyde (R00751, EC 4.1.2.48). Catalysed by threonine aldolase: ltaE_1 (PPGU16_09900), ltaE_2 (PPGU16_43330).
  L-Threonine <=> L-2-Amino-3-oxobutanoic acid. L-Threonine + NAD+ <=> L-2-Amino-3-oxobutanoic acid + NADH + H+ (R01465, EC 1.1.1.103). Catalysed by threonine 3-dehydrogenase: tdh (PPGU16_48970).
  L-Aspartate <=> D-Aspartate (R00491, EC 5.1.1.13). Catalysed by aspartate racemase: PPGU16_38190.
  Pyruvate <=> (S)-Lactate. (S)-Lactate + 2 Ferricytochrome c <=> Pyruvate + 2 Ferrocytochrome c + 2 H+ (R00196, EC 1.1.2.3). Catalysed by L-lactate dehydrogenase (cytochrome): lldD (PPGU16_39770).
  Acetate <=> Acetyl adenylate. ATP + Acetate <=> Diphosphate + Acetyl adenylate (R00316, EC 6.2.1.1). Catalysed by acetyl-CoA synthetase: PPGU16_41100.
  Acetyl adenylate <=> Acetyl-CoA. Acetyl adenylate + CoA <=> AMP + Acetyl-CoA (R00236, EC 6.2.1.1). Catalysed by acetyl-CoA synthetase: PPGU16_41100.
  Acetaldehyde <=> Acetate. Acetaldehyde + NAD+ + H2O <=> Acetate + NADH + H+ (R00710, EC 1.2.1.3). Catalysed by aldehyde dehydrogenase (NAD+): PPGU16_56650, PPGU16_72570.
  Methylphosphonate <=> alpha-D-Ribose 1-methylphosphonate 5-triphosphate. ATP + Methylphosphonate <=> alpha-D-Ribose 1-methylphosphonate 5-triphosphate + Adenine (R10185, EC 2.7.8.37). Catalysed by alpha-D-ribose 1-methylphosphonate 5-triphosphate synthase subunit PhnL: phnL (PPGU16_43140); alpha-D-ribose 1-methylphosphonate 5-triphosphate synthase subunit PhnH: phnH (PPGU16_43100); alpha-D-ribose 1-methylphosphonate 5-triphosphate synthase subunit PhnG: phnG (PPGU16_43090).
  alpha-D-Ribose 1-methylphosphonate 5-triphosphate <=> alpha-D-Ribose 1-methylphosphonate 5-phosphate. alpha-D-Ribose 1-methylphosphonate 5-triphosphate + H2O <=> alpha-D-Ribose 1-methylphosphonate 5-phosphate + Diphosphate (R10186, EC 3.6.1.63). Catalysed by alpha-D-ribose 1-methylphosphonate 5-triphosphate diphosphatase: phnM (PPGU16_43150).
  alpha-D-Ribose 1-methylphosphonate 5-phosphate <=> alpha-D-Ribose 1,2-cyclic phosphate 5-phosphate. alpha-D-Ribose 1-methylphosphonate 5-phosphate + S-Adenosyl-L-methionine + Reduced acceptor <=> alpha-D-Ribose 1,2-cyclic phosphate 5-phosphate + Methane + L-Methionine + 5'-Deoxyadenosine + Acceptor (R10204, EC 4.7.1.1). Catalysed by alpha-D-ribose 1-methylphosphonate 5-phosphate C-P lyase: phnJ (PPGU16_43120).
  D-Ribose 1,5-bisphosphate <=> 5-Phospho-alpha-D-ribose 1-diphosphate. D-Ribose 1,5-bisphosphate + ATP <=> 5-Phospho-alpha-D-ribose 1-diphosphate + ADP (R06836, EC 2.7.4.23). Catalysed by ribose 1,5-bisphosphokinase: phnN (PPGU16_43060).
  Acetyl phosphate <=> Acetate. Acetyl phosphate + H2O <=> Acetate + Orthophosphate (R00317, EC 3.6.1.7). Catalysed by acylphosphatase: acyP (PPGU16_48620).
  Pyruvate <=> Acetyl-CoA. Pyruvate + CoA + NAD+ <=> Acetyl-CoA + CO2 + NADH + H+ (R00209, EC 1.2.1.104). Catalysed by pyruvate dehydrogenase E1 component: aceE (PPGU16_11340); dihydrolipoyl dehydrogenase: PPGU16_11360.
  Pyruvate <=> (R)-Lactate. (R)-Lactate + NAD+ <=> Pyruvate + NADH + H+ (R00704, EC 1.1.1.28). Catalysed by D-lactate dehydrogenase: ldhA (PPGU16_25630).
  Pyruvate <=> L-Cysteine. L-Cysteine + H2O <=> Hydrogen sulfide + Pyruvate + Ammonia (R00782, EC 4.4.1.13). Catalysed by cysteine-S-conjugate beta-lyase: metC.
  L-Cystine <=> Thiocysteine. L-Cystine + H2O <=> Pyruvate + Ammonia + Thiocysteine (R02408, EC 4.4.1.13). Catalysed by cysteine-S-conjugate beta-lyase: metC.
  D-Alanine <=> D-Alanyl-D-alanine. ATP + 2 D-Alanine <=> ADP + Orthophosphate + D-Alanyl-D-alanine (R01150, EC 6.3.2.4). Catalysed by D-alanine-D-alanine ligase: ddl (PPGU16_28160).
  3-Sulfino-L-alanine <=> Sulfur dioxide. 3-Sulfino-L-alanine <=> L-Alanine + Sulfur dioxide (R00863, EC 4.1.1.12). Catalysed by aspartate 4-decarboxylase: asdA (PPGU16_25590).
  L-Cysteine + [Enzyme]-cysteine <=> [Enzyme]-S-sulfanylcysteine. [Enzyme]-cysteine + L-Cysteine <=> [Enzyme]-S-sulfanylcysteine + L-Alanine (R07460, EC 2.8.1.7). Catalysed by cysteine desulfurase: iscS (PPGU16_11470).
  Phosphoenolpyruvate <=> Pyruvate. Nucleoside triphosphate + Pyruvate <=> NDP + Phosphoenolpyruvate (R02320, EC 2.7.1.40). Catalysed by pyruvate kinase: pyk.
  Oxaloacetate <=> L-Aspartate. L-Aspartate + H2O + Oxygen <=> Oxaloacetate + Ammonia + Hydrogen peroxide (R00357, EC 1.4.3.16). Catalysed by L-aspartate oxidase: nadB.
  2-Oxoglutarate <=> Succinyl-CoA. 2-Oxoglutarate + CoA + NAD+ <=> Succinyl-CoA + CO2 + NADH + H+ (R08549, EC 1.2.1.105). Catalysed by 2-oxoglutarate dehydrogenase E1 component: sucA_1, sucA_2; dihydrolipoyl dehydrogenase: PPGU16_11360; 2-oxoglutarate dehydrogenase E2 component (dihydrolipoamide succinyltransferase): sucB.
  D-Glutamate <=> D-Glutamine. D-Glutamine + H2O <=> D-Glutamate + Ammonia (R01579, EC 3.5.1.2, 3.5.1.38). Catalysed by glutaminase: glsA; glutamin-(asparagin-)ase: ansB.
  Long-chain acyl-[acyl-carrier protein] <=> 5'-Methylthioadenosine. Acyl-[acyl-carrier protein] + S-Adenosyl-L-methionine <=> Acyl-carrier protein + 5'-Methylthioadenosine + N-Acyl-L-homoserine lactone (R08940, EC 2.3.1.184). Catalysed by acyl homoserine lactone synthase: lasI (PPGU16_46050).
  Succinate semialdehyde <=> 2,4-Dihydroxyhept-2-enedioate. Succinate semialdehyde + Pyruvate <=> 2,4-Dihydroxyhept-2-enedioate (R01647, EC 4.1.2.52). Catalysed by 4-hydroxy-2-oxoheptanedioate aldolase: hpcH_1 (PPGU16_37410), hpcH_2 (PPGU16_59120), PPGU16_77020.
